One subsystem of AGORA2 Staphylococcus hominis SK119, a genome-scale metabolic model of Staphylococcus hominis SK119, version 2.01: 29 reactions and 30 genes.

reaction | equation | compartment | EC | gene rule | PMID
4-amino-4-deoxychorismate synthase | chorismate + L-glutamine => 4-amino-4-deoxychorismate + L-glutamate | cytosol | 2.6.1.85 | 629742.3.1145_21.peg or 629742.3.1146_22.peg | -
4-aminobenzoate synthase | 4-amino-4-deoxychorismate => 4-Aminobenzoate + H+ + Pyruvate | cytosol | 4.1.3.38 | 629742.3.1147.peg | -
dihydropteroate synthase | 2-Amino-4-hydroxy-6-hydroxymethyl-7,8-dihydropteridine + 4-Aminobenzoate => Dihydropteroate + H2O | cytosol | 2.5.1.15 | (STAHO0001_RS10255 or folP) or aroA | -
dihydrofolate synthase | ATP + Dihydropteroate + L-glutamate => ADP + 7,8-Dihydrofolate + H+ + phosphate | cytosol | 6.3.2.12 | 629742.3.1046_11_19.peg | -
dihydrofolate reductase | 7,8-Dihydrofolate + NADP+ <=> Folate + NADPH | cytosol | 1.5.1.3 | STAHO0001_RS09265 or EGX58_RS10760 | -
Dihydrofolate Reductase | 7,8-Dihydrofolate + H+ + NADPH <=> NADP+ + 5,6,7,8-Tetrahydrofolate | cytosol | 1.5.1.3 | 629742.3.1852_12.peg | -
5-Formyltetrahydrofolate:L-glutamate N-formiminotransferase | 5-formyltetrahydrofolate(2-) + L-glutamate <=> H+ + N-Formyl-L-glutamate + 5,6,7,8-Tetrahydrofolate | cytosol | - | STAHO0001_RS04500 or WP_037556100.1 | -
TetrahydrofolateL-glutamate gamma-ligase (ADP-forming) | ATP + L-glutamate + 5,6,7,8-Tetrahydrofolate => ADP + H+ + phosphate + Tetrahydrofolyl-[Glu](2) | cytosol | 6.3.2.17 | 629742.3.1046_11_19.peg | -
Formate-Tetrahydrofolate Ligase | ATP + Formate + 5,6,7,8-Tetrahydrofolate => 10-Formyltetrahydrofolate + ADP + phosphate | cytosol | 6.3.2.17 | STAHO0001_RS01820 or EGX58_RS09415 | -
Folylpolyglutamate Synthetase (10Fthf) | 10-Formyltetrahydrofolate + ATP + 4 L-glutamate => 10-formyltetrahydrofolate-[Glu](5) + ADP + 3 H2O + H+ + phosphate | cytosol | 6.3.2.17 | STAHO0001_RS05210 and STAHO0001_RS05210 | -
Methenyltetrahydrofolate Cyclohydrolase | H2O + 5,10-Methenyltetrahydrofolate <=> 10-Formyltetrahydrofolate + H+ | cytosol | 3.5.4.9 | (EGX58_RS09415 or STAHO0001_RS01820) or (STAHO0001_RS01365 and STAHO0001_RS01365) | -
Glutamate formiminotransferase (EC 2.1.2.5) @ Glutamate formyltransferase | 5-Formiminotetrahydrofolate + L-glutamate <=> N-Formimidoyl-L-glutamate + H+ + 5,6,7,8-Tetrahydrofolate | cytosol | 2.1.2.5 | WP_037556100.1 or STAHO0001_RS04500 | -
Glycine Cleavage System | Glycine + NAD+ + 5,6,7,8-Tetrahydrofolate => CO2 + 5,10-Methylenetetrahydrofolate + NADH + Ammonium | cytosol | 2.1.2.10 | purN or STAHO0001_RS01410 | -
methylenetetrahydrofolate reductase NADPH2 | 5-Methyltetrahydrofolate + NADP+ <=> 2 H+ + 5,10-Methylenetetrahydrofolate + NADPH | cytosol | 1.5.1.20 | STAHO0001_RS00290 | -
Methylenetetrahydrofolate Dehydrogenase (NADP) | 5,10-Methylenetetrahydrofolate + NADP+ <=> 5,10-Methenyltetrahydrofolate + NADPH | cytosol | 1.5.1.5 | STAHO0001_RS01365 and STAHO0001_RS01365 | -
aminomethyltransferase | 5-formyltetrahydrofolate(2-) + H+ <=> H2O + 5,10-Methenyltetrahydrofolate | cytosol | - | STAHO0001_RS01410 or purN | -
rxn03005 | N2-Formyl-N1-(5-phospho-D-ribosyl)glycinamide + 2 H+ + 5,6,7,8-Tetrahydrofolate <=> N1-(5-Phospho-D-ribosyl)glycinamide + H2O + 5,10-Methenyltetrahydrofolate | cytosol | - | purN or STAHO0001_RS01410 | -
dihydropteroate synthase | 2-Amino-4-hydroxy-6-hydroxymethyl-7,8-dihydropteridine diphosphate + 4-Aminobenzoate => Dihydropteroate + Diphosphate | cytosol | 2.5.1.15 | 629742.3.2039.peg | -
alkaline phosphatase (Dihydroneopterin) | 7,8-dihydroneopterin 3-triphosphate(4-) + 3 H2O => Dihydroneopterin + 2 H+ + 3 phosphate | cytosol | 3.1.3.1 | uptA or WP_002449531.1 or STAHO0001_RS06740 | -
dihydroneopterin aldolase | Dihydroneopterin => 2-Amino-4-hydroxy-6-hydroxymethyl-7,8-dihydropteridine + glycolaldehyde | cytosol | 4.1.2.25 | 629742.3.2038_7.peg | -
2-amino-4-hydroxy-6-hydroxymethyldihydropteridine diphosphokinase | 2-Amino-4-hydroxy-6-hydroxymethyl-7,8-dihydropteridine + ATP => 2-Amino-4-hydroxy-6-hydroxymethyl-7,8-dihydropteridine diphosphate + AMP + H+ | cytosol | 2.7.6.3 | 629742.3.2037.peg | -
Meso-diaminopimelate D-dehydrogenase | meso-2,6-Diaminoheptanedioate + H2O + NADP+ <=> H+ + L-2-Amino-6-oxopimelate + NADPH + Ammonium | cytosol | 1.4.1.16 | 629742.3.1828.peg | -
Dihydroneopterin triphosphate pyrophosphatase | 7,8-dihydroneopterin 3-triphosphate(4-) + H2O => Dihydroneopterin monophosphate + H+ + Diphosphate | cytosol | 3.6.1.- | - | -
Dihydroneopterin monophosphate dephosphorylase | Dihydroneopterin monophosphate + H2O => Dihydroneopterin + phosphate | cytosol | 3.6.1.- | - | -
5-Formethyltetrahydrofolate Cyclo-Ligase | 5-formyltetrahydrofolate(2-) + ATP => ADP + 5,10-Methenyltetrahydrofolate + phosphate | cytosol | 6.3.3.2 | (STAHO0001_RS09780 or EGX58_RS10240) or WP_002450060.1 | -
GTP 7, 8-8, 9-Dihydrolase | GTP + H2O => Formamidopyrimidine nucleoside triphosphate | cytosol | 3.5.4.16 | STAHO0001_RS04720 | -
Formamidopyrimidine Nucleoside Triphosphate 7, 8-8, 9-Dihydrolase | Formamidopyrimidine nucleoside triphosphate + H2O => 2,5-Diaminopyrimidine nucleoside triphosphate + Formate + H+ | cytosol | 3.5.4.16 | STAHO0001_RS04720 | -
GTP 7, 8-8, 9-Dihydrolase | 2,5-Diaminopyrimidine nucleoside triphosphate => 2,5-Diamino-6-(5-triphosphoryl-3,4-trihydroxy-2-oxopentyl)- amino-4-oxopyrimidine | cytosol | 3.5.4.16 | STAHO0001_RS04720 | -
2-Amino-4-Hydroxy-6- (Erythro-1, 2, 3-Trihydroxypropyl) Dihydropteridine Triphosphate 7, 8-8, 9-Dihydrolase | 7,8-dihydroneopterin 3-triphosphate(4-) + H2O => 2,5-Diamino-6-(5-triphosphoryl-3,4-trihydroxy-2-oxopentyl)- amino-4-oxopyrimidine | cytosol | 3.5.4.16 | STAHO0001_RS04720 | -

Subsystem: Folate metabolism